Nucleotides and nucleic acids in an organism or community that the file does not name
Subsystem of SRR9275565.asm1 (Gibbons-Lab/2021_microbiome_course_data), a genome-scale metabolic model of an organism or community that the file does not name. It holds 6 reactions and 3 genes.
The model file names no subsystems; reactions are grouped by the subsystem or pathway that their identifiers have in BiGG, VMH, KEGG or MetaCyc, so a group may be only a fragment of its pathway.

1. 3  nucleotidase  3  AMP, EC 3.1.3.6
   3 AMP + H2O ⇌ Adenosine + Phosphate  (cytosol)
   Genes: k141_628_39

2. 3  nucleotidase  3  UMP, EC 3.1.3.6
   3 UMP + H2O ⇌ Phosphate + Uridine  (cytosol)
   Genes: k141_628_39

3. 3  nucleotidase  3  cMP, EC 3.1.3.6
   3 CMP + H2O ⇌ Cytidine + Phosphate  (cytosol)
   Genes: k141_628_39

4. 3  nucleotidase  guanosine 3  phosphate, EC 3.1.3.6
   Guanosine 3 phosphate + H2O ⇌ Guanosine + Phosphate  (cytosol)
   Genes: k141_628_39

5. Deoxycytidine kinase, EC 2.7.1.145, 2.7.1.213, 2.7.1.74
   ATP + Deoxycytidine → ADP + DCMP + H+  (cytosol)
   Genes: k141_1194_157

6. Phosphoribosylformylglycinamidine synthase, EC 6.3.5.3
   ATP + N2-Formyl-N1-(5-phospho-D-ribosyl)glycinamide + L-Glutamine + H2O → ADP + 2-(Formamido)-N1-(5-phospho-D-ribosyl)acetamidine + L-Glutamate + 2 H+ + Phosphate  (cytosol)
   Genes: k141_388_146